A KEGG organism pathway
Organism: Paenibacillus mucilaginosus K02 (Prokaryotes > Bacteria > Bacilli > Paenibacillus) (part 2 of 2)
Genes are placed on KEGG's reference pathway by orthology. The organism may not use every step.

Reaction sequence 14 (genes listed for only part of it)
Step 1: Cob(II)yrinate a,c diamide => Adenosyl cobyrinate a,c diamide. 2 ATP + 2 Cob(II)yrinate a,c diamide + [Reduced NADPH---hemoprotein reductase] <=> 2 Triphosphate + 2 Adenosyl cobyrinate a,c diamide + [Oxidized NADPH---hemoprotein reductase] (R12184, EC 2.5.1.17). Catalysed by cob(I)alamin adenosyltransferase: B2K_32390.
Step 2: Adenosyl cobyrinate a,c diamide => Adenosyl cobyrinate hexaamide. Reaction R05225. No gene is listed for this step.
Step 3: Adenosyl cobyrinate hexaamide => Adenosyl cobinamide. ATP + Adenosyl cobyrinate hexaamide + (R)-1-Aminopropan-2-ol <=> ADP + Orthophosphate + Adenosyl cobinamide (R07302, EC 6.3.1.10). Catalysed by adenosylcobinamide-phosphate synthase: B2K_32405.
Step 4: Adenosyl cobinamide => Adenosyl cobinamide phosphate. Adenosyl cobinamide + ATP <=> Adenosyl cobinamide phosphate + ADP (R05221, EC 2.7.1.156). Catalysed by adenosylcobinamide kinase / adenosylcobinamide-phosphate guanylyltransferase: B2K_32410. Alternatively: Adenosyl cobinamide + GTP <=> Adenosyl cobinamide phosphate + GDP (R06558, EC 2.7.1.156). Catalysed by adenosylcobinamide kinase / adenosylcobinamide-phosphate guanylyltransferase: B2K_32410.
  Alternative to steps 3-4: Adenosyl cobyrinate hexaamide => Adenosyl cobinamide phosphate. Adenosyl cobyrinate hexaamide + D-1-Aminopropan-2-ol O-phosphate + ATP <=> Adenosyl cobinamide phosphate + ADP + Orthophosphate (R06529, EC 6.3.1.10). Catalysed by adenosylcobinamide-phosphate synthase: B2K_32405.
Step 5: Adenosyl cobinamide phosphate => Adenosine-GDP-cobinamide. Adenosyl cobinamide phosphate + GTP <=> Adenosine-GDP-cobinamide + Diphosphate (R05222, EC 2.7.7.62). Catalysed by adenosylcobinamide kinase / adenosylcobinamide-phosphate guanylyltransferase: B2K_32410.
Step 6: New starting compound: Dimethylbenzimidazole => N1-(5-Phospho-alpha-D-ribosyl)-5,6-dimethylbenzimidazole. Nicotinate D-ribonucleotide + Dimethylbenzimidazole <=> Nicotinate + N1-(5-Phospho-alpha-D-ribosyl)-5,6-dimethylbenzimidazole + H+ (R04148, EC 2.4.2.21). Catalysed by nicotinate-nucleotide--dimethylbenzimidazole phosphoribosyltransferase: B2K_32415.
Step 7: N1-(5-Phospho-alpha-D-ribosyl)-5,6-dimethylbenzimidazole => alpha-Ribazole. Reaction R04594. No gene is listed for this step.
Step 8: Adenosine-GDP-cobinamide + alpha-Ribazole => Cobamide coenzyme. Cobamide coenzyme + GMP <=> Adenosine-GDP-cobinamide + alpha-Ribazole (R05223, EC 2.7.8.26). Catalysed by adenosylcobinamide-GDP ribazoletransferase: B2K_32400.

Reaction sequence 15 (genes listed for only part of it)
Step 1: Sulfur-carrier protein => Adenylyl-[sulfur-carrier protein]. Reaction R07459. No gene is listed for this step.
Step 2: Adenylyl-[sulfur-carrier protein] => Thiocarboxy-[sulfur-carrier protein]. [Enzyme]-S-sulfanylcysteine + Adenylyl-[sulfur-carrier protein] + Reduced acceptor <=> AMP + Thiocarboxy-[sulfur-carrier protein] + [Enzyme]-cysteine + Acceptor (R07461, EC 2.8.1.4). Catalysed by tRNA uracil 4-sulfurtransferase: B2K_28235.
Step 3: New starting compound: Glycine => Iminoglycine. Glycine + Oxygen <=> Iminoglycine + Hydrogen peroxide (R07463, EC 1.4.3.19). Catalysed by glycine oxidase: B2K_09270.
Step 4: 1-Deoxy-D-xylulose 5-phosphate + Iminoglycine + Thiocarboxy-[sulfur-carrier protein] => 2-[(2R,5Z)-2-Carboxy-4-methylthiazol-5(2H)-ylidene]ethyl phosphate. 1-Deoxy-D-xylulose 5-phosphate + Iminoglycine + Thiocarboxy-[sulfur-carrier protein] <=> 2-[(2R,5Z)-2-Carboxy-4-methylthiazol-5(2H)-ylidene]ethyl phosphate + Sulfur-carrier protein + 2 H2O (R10247, EC 2.8.1.10). Catalysed by thiazole synthase: B2K_04695.
Step 5: 2-[(2R,5Z)-2-Carboxy-4-methylthiazol-5(2H)-ylidene]ethyl phosphate <=> 2-(2-Carboxy-4-methylthiazol-5-yl)ethyl phosphate (R09977, EC 5.3.99.10). Catalysed by thiazole tautomerase (transcriptional regulator TenI): B2K_09275.
Step 6: New starting compound: Aminoimidazole ribotide => 4-Amino-2-methyl-5-(phosphooxymethyl)pyrimidine. Aminoimidazole ribotide + S-Adenosyl-L-methionine <=> 4-Amino-2-methyl-5-(phosphooxymethyl)pyrimidine + 5'-Deoxyadenosine + L-Methionine + Formate + CO (R03472, EC 4.1.99.17). Catalysed by phosphomethylpyrimidine synthase: B2K_02100.
Step 7: 4-Amino-2-methyl-5-(phosphooxymethyl)pyrimidine => 4-Amino-5-hydroxymethyl-2-methylpyrimidine diphosphate. ATP + 4-Amino-2-methyl-5-(phosphooxymethyl)pyrimidine <=> ADP + 4-Amino-5-hydroxymethyl-2-methylpyrimidine diphosphate (R04509, EC 2.7.4.7). Catalysed by hydroxymethylpyrimidine/phosphomethylpyrimidine kinase: B2K_09280.
Step 8: 4-Amino-5-hydroxymethyl-2-methylpyrimidine diphosphate + 2-(2-Carboxy-4-methylthiazol-5-yl)ethyl phosphate => Thiamin monophosphate. 4-Amino-5-hydroxymethyl-2-methylpyrimidine diphosphate + 2-(2-Carboxy-4-methylthiazol-5-yl)ethyl phosphate <=> Thiamin monophosphate + Diphosphate + CO2 (R10712, EC 2.5.1.3). Catalysed by thiamine-phosphate pyrophosphorylase: B2K_27405.
Step 9: Thiamin monophosphate => Thiamin diphosphate. ATP + Thiamin monophosphate <=> ADP + Thiamin diphosphate (R00617, EC 2.7.4.16). Catalysed by thiamine-monophosphate kinase: B2K_34830.

Reaction sequence 16 (genes listed for only part of it)
Step 1: Uroporphyrinogen III => Precorrin 2. Reaction R03194 (B2K_30870), as in step 1 of reaction sequence 13.
Step 2: Precorrin 2 => Precorrin 3A. S-Adenosyl-L-methionine + Precorrin 2 <=> S-Adenosyl-L-homocysteine + Precorrin 3A + H+ (R03948, EC 2.1.1.130). Catalysed by precorrin-2/cobalt-factor-2 C20-methyltransferase: B2K_32600.
Step 3: Precorrin 3A => Precorrin 3B. Reaction R05217. No gene is listed for this step.
Step 4: Precorrin 3B => Precorrin 4. Reaction R05180. No gene is listed for this step.
Step 5: Precorrin 4 => Precorrin 5. S-Adenosyl-L-methionine + Precorrin 4 <=> S-Adenosyl-L-homocysteine + Precorrin 5 (R05181, EC 2.1.1.133). Catalysed by precorrin-4/cobalt-precorrin-4 C11-methyltransferase: cbiF.
Step 6: Precorrin 5 => Precorrin 6X. Reaction R05219. No gene is listed for this step.
Step 7: Precorrin 6X => Precorrin 6Y. Precorrin 6Y + NADP+ <=> Precorrin 6X + NADPH + H+ (R05150, EC 1.3.1.54). Catalysed by precorrin-6A/cobalt-precorrin-6A reductase: B2K_32620.
Step 8: Precorrin 6Y => Precorrin 8X. 2 S-Adenosyl-L-methionine + Precorrin 6Y <=> 2 S-Adenosyl-L-homocysteine + Precorrin 8X + CO2 (R05149, EC 2.1.1.132). Catalysed by precorrin-6B C5,15-methyltransferase / cobalt-precorrin-6B C5,C15-methyltransferase: B2K_32605.
Step 9: Precorrin 8X <=> Hydrogenobyrinate (R05177, EC 5.4.99.61). Catalysed by precorrin-8X/cobalt-precorrin-8 methylmutase: B2K_32615.
Step 10: Hydrogenobyrinate => Hydrogenobyrinate a,c diamide. Hydrogenobyrinate + 2 L-Glutamine + 2 ATP + 2 H2O <=> Hydrogenobyrinate a,c diamide + 2 Orthophosphate + 2 L-Glutamate + 2 ADP (R05224, EC 6.3.5.9). Catalysed by cobyrinic acid a,c-diamide synthase: B2K_32585.
Step 11: Hydrogenobyrinate a,c diamide => Cob(II)yrinate a,c diamide. Reaction R05227. No gene is listed for this step.

Reaction sequence 17
Step 1: L-Glutamine => Carbamoyl phosphate. 2 ATP + L-Glutamine + HCO3- + H2O <=> 2 ADP + Orthophosphate + L-Glutamate + Carbamoyl phosphate (R00575, EC 6.3.5.5). Catalysed by carbamoyl-phosphate synthase large subunit: B2K_27915; carbamoyl-phosphate synthase small subunit: B2K_27920.
Step 2: Carbamoyl phosphate => N-Carbamoyl-L-aspartate. Carbamoyl phosphate + L-Aspartate <=> Orthophosphate + N-Carbamoyl-L-aspartate (R01397, EC 2.1.3.2). Catalysed by aspartate carbamoyltransferase catalytic subunit: B2K_27930.
Step 3: N-Carbamoyl-L-aspartate => (S)-Dihydroorotate. (S)-Dihydroorotate + H2O <=> N-Carbamoyl-L-aspartate (R01993, EC 3.5.2.3). Catalysed by dihydroorotase: B2K_27925.
Step 4: (S)-Dihydroorotate => Orotate. (S)-Dihydroorotate + Quinone <=> Orotate + Hydroquinone (R01868, EC 1.3.5.2). Catalysed by dihydroorotate dehydrogenase: B2K_09845, B2K_33285.
Step 5: Orotate + 5-Phospho-alpha-D-ribose 1-diphosphate => Orotidine 5'-phosphate. Orotidine 5'-phosphate + Diphosphate <=> Orotate + 5-Phospho-alpha-D-ribose 1-diphosphate (R01870, EC 2.4.2.10). Catalysed by orotate phosphoribosyltransferase: B2K_27905.
Step 6: Orotidine 5'-phosphate => UMP. Orotidine 5'-phosphate <=> UMP + CO2 (R00965, EC 4.1.1.23). Catalysed by orotidine-5'-phosphate decarboxylase: B2K_27910.

Reaction sequence 18 (genes listed for only part of it)
Step 1: Pimeloyl-[acyl-carrier protein] => 8-Amino-7-oxononanoate. Pimeloyl-[acyl-carrier protein] + L-Alanine <=> 8-Amino-7-oxononanoate + Acyl-carrier protein + CO2 (R10124, EC 2.3.1.47). Catalysed by 8-amino-7-oxononanoate synthase: B2K_02545.
Step 2: New starting compound: Pimeloyl-CoA => 8-Amino-7-oxononanoate. Pimeloyl-CoA + L-Alanine <=> 8-Amino-7-oxononanoate + CoA + CO2 (R03210, EC 2.3.1.47). Catalysed by 8-amino-7-oxononanoate synthase: B2K_02545.
Step 3: 8-Amino-7-oxononanoate => 7,8-Diaminononanoate. S-Adenosyl-L-methionine + 8-Amino-7-oxononanoate <=> S-Adenosyl-4-methylthio-2-oxobutanoate + 7,8-Diaminononanoate (R03231, EC 2.6.1.62). Catalysed by adenosylmethionine---8-amino-7-oxononanoate aminotransferase: B2K_02385.
Step 4: 7,8-Diaminononanoate => Dethiobiotin. Reaction R03182. No gene is listed for this step.
Step 5: Dethiobiotin => Biotin. Dethiobiotin + Sulfur donor + 2 S-Adenosyl-L-methionine + 2 e- + 2 H+ <=> Biotin + 2 L-Methionine + 2 5'-Deoxyadenosine (R01078, EC 2.8.1.6). Catalysed by biotin synthase: B2K_02540.

Reaction sequence 19 (genes listed for only part of it)
Step 1: Chorismate => 3-[(1-Carboxyvinyl)oxy]benzoate. Reaction R10666. No gene is listed for this step.
Step 2: 3-[(1-Carboxyvinyl)oxy]benzoate => 6-Amino-6-deoxyfutalosine. S-Adenosyl-L-methionine + 3-[(1-Carboxyvinyl)oxy]benzoate + H2O <=> 6-Amino-6-deoxyfutalosine + L-Methionine + HCO3- (R10667, EC 2.5.1.120). Catalysed by aminodeoxyfutalosine synthase: B2K_05750.
Step 3: 6-Amino-6-deoxyfutalosine => Futalosine. Reaction R10695. No gene is listed for this step.
Step 4: Futalosine => Dehypoxanthine futalosine. Futalosine + H2O <=> Dehypoxanthine futalosine + Hypoxanthine (R08587, EC 3.2.2.26). Catalysed by futalosine hydrolase: B2K_40540.
Step 5: Dehypoxanthine futalosine => Cyclic dehypoxanthine futalosine. Dehypoxanthine futalosine + S-Adenosyl-L-methionine <=> Cyclic dehypoxanthine futalosine + 5'-Deoxyadenosine + L-Methionine (R08588, EC 1.21.98.1). Catalysed by cyclic dehypoxanthinyl futalosine synthase: B2K_32285.
Step 6: Cyclic dehypoxanthine futalosine => 1,4-Dihydroxy-6-naphthoate. Cyclic dehypoxanthine futalosine <=> 1,4-Dihydroxy-6-naphthoate + Glycerone (R08589, EC 4.1.99.29). Catalysed by 5,8-dihydroxy-2-naphthoate synthase: B2K_37265.

Reaction sequence 20 (genes listed for only part of it)
Step 1: Tetrahydrofolate => 5,10-Methylenetetrahydrofolate. 5,10-Methylenetetrahydrofolate + Glycine + H2O <=> Tetrahydrofolate + L-Serine (R00945, EC 2.1.2.1). Catalysed by glycine hydroxymethyltransferase: glyA (B2K_00190).
Step 2: 5,10-Methylenetetrahydrofolate <=> 5,10-Methenyltetrahydrofolate. 5,10-Methylenetetrahydrofolate + NADP+ <=> 5,10-Methenyltetrahydrofolate + NADPH (R01220, EC 1.5.1.5). Catalysed by methylenetetrahydrofolate dehydrogenase (NADP+) / methenyltetrahydrofolate cyclohydrolase: B2K_13330, B2K_14825.
Step 3: 5,10-Methenyltetrahydrofolate <=> 10-Formyltetrahydrofolate. 5,10-Methenyltetrahydrofolate + H2O <=> 10-Formyltetrahydrofolate + H+ (R01655, EC 3.5.4.9). Catalysed by methylenetetrahydrofolate dehydrogenase (NADP+) / methenyltetrahydrofolate cyclohydrolase: B2K_13330, B2K_14825.
Step 4: 10-Formyltetrahydrofolate => Tetrahydrofolate. Reaction R00943. No gene is listed for this step.

Further reactions
  Demethylmenaquinol => Menaquinol. Demethylmenaquinol + S-Adenosyl-L-methionine <=> Menaquinol + S-Adenosyl-L-homocysteine (R09736, EC 2.1.1.163). Catalysed by demethylmenaquinone methyltransferase / 2-methoxy-6-polyprenyl-1,4-benzoquinol methylase: B2K_15330.
  4-Hydroxybenzoate + all-trans-Polyprenyl diphosphate => 4-Hydroxy-3-polyprenylbenzoate. all-trans-Polyprenyl diphosphate + 4-Hydroxybenzoate <=> 4-Hydroxy-3-polyprenylbenzoate + Diphosphate (R05000, EC 2.5.1.39). Catalysed by 4-hydroxybenzoate polyprenyltransferase: B2K_15335.
  4-Hydroxy-3-polyprenylbenzoate => 2-Polyprenylphenol. 2-Polyprenylphenol + CO2 <=> 4-Hydroxy-3-polyprenylbenzoate (R04985, EC 4.1.1.98). Catalysed by 4-hydroxy-3-polyprenylbenzoate decarboxylase: B2K_23285; flavin prenyltransferase: B2K_15340.
  2-Methoxy-6-all-trans-polyprenyl-1,4-benzoquinol => 5-Methoxy-2-methyl-3-(all-trans-polyprenyl)benzene-1,4-diol. S-Adenosyl-L-methionine + 2-Methoxy-6-all-trans-polyprenyl-1,4-benzoquinol <=> S-Adenosyl-L-homocysteine + 5-Methoxy-2-methyl-3-(all-trans-polyprenyl)benzene-1,4-diol (R09737, EC 2.1.1.201). Catalysed by demethylmenaquinone methyltransferase / 2-methoxy-6-polyprenyl-1,4-benzoquinol methylase: B2K_15330.
  L-Formylkynurenine => L-Kynurenine. L-Formylkynurenine + H2O <=> Formate + L-Kynurenine (R01959, EC 3.5.1.9). Catalysed by arylformamidase: B2K_04875.
  D-Fructose 6-phosphate => D-Mannose 6-phosphate. D-Mannose 6-phosphate <=> D-Fructose 6-phosphate (R00772, EC 5.3.1.8). Catalysed by mannose-6-phosphate isomerase: B2K_03210.
  D-Glucose 1-phosphate => UDP-glucose. UTP + D-Glucose 1-phosphate <=> Diphosphate + UDP-glucose (R00289, EC 2.7.7.9). Catalysed by UTP--glucose-1-phosphate uridylyltransferase: B2K_04250, B2K_27215, B2K_32120, B2K_32175.
  UDP-glucose => UDP-glucuronate. UDP-glucose + H2O + 2 NAD+ <=> UDP-glucuronate + 2 NADH + 2 H+ (R00286, EC 1.1.1.22). Catalysed by UDPglucose 6-dehydrogenase: B2K_04305, B2K_32090.
  beta-D-Glucuronoside => D-Glucuronate. H2O + beta-D-Glucuronoside <=> D-Glucuronate + Alcohol (R01478, EC 3.2.1.31). Catalysed by beta-glucuronidase: B2K_10130, B2K_10575, B2K_18160, B2K_19045.
  2-Oxo-3-hydroxy-4-phosphobutanoate <=> O-Phospho-4-hydroxy-L-threonine. O-Phospho-4-hydroxy-L-threonine + 2-Oxoglutarate <=> 2-Oxo-3-hydroxy-4-phosphobutanoate + L-Glutamate (R05085, EC 2.6.1.52). Catalysed by phosphoserine aminotransferase: B2K_31995.
  Thiamin monophosphate => Thiamine. Thiamin monophosphate + H2O <=> Thiamine + Orthophosphate (R02135, EC 3.1.3.1). Catalysed by alkaline phosphatase: B2K_26010.
  Thiamine => Thiamin diphosphate. ATP + Thiamine <=> AMP + Thiamin diphosphate (R00619, EC 2.7.6.2). Catalysed by thiamine pyrophosphokinase: B2K_02175.
  Phosphoenolpyruvate => (2R)-O-Phospho-3-sulfolactate. (2R)-O-Phospho-3-sulfolactate <=> Sulfite + Phosphoenolpyruvate (R07476, EC 4.4.1.19). Catalysed by phosphosulfolactate synthase: B2K_14740.
  (2R)-O-Phospho-3-sulfolactate => (2R)-3-Sulfolactate. (2R)-O-Phospho-3-sulfolactate + H2O <=> (2R)-3-Sulfolactate + Orthophosphate (R05789, EC 3.1.3.71). Catalysed by 2-phosphosulfolactate phosphatase: B2K_14735.
  3-Aminopropanal => beta-Alanine. 3-Aminopropanal + NAD+ + H2O <=> beta-Alanine + NADH + H+ (R00904, EC 1.2.1.3). Catalysed by aldehyde dehydrogenase (NAD+): B2K_06680, B2K_14470.
  [Lipoyl-carrier protein E2]-N6-octanoyl-L-lysine => Enzyme N6-(dihydrolipoyl)lysine. [Lipoyl-carrier protein E2]-N6-octanoyl-L-lysine + [Fe-S] cluster scaffold protein carrying a [4Fe-4S]2+ cluster + 2 S-Adenosyl-L-methionine + 2 Reduced [2Fe-2S] ferredoxin + 8 H+ <=> Enzyme N6-(dihydrolipoyl)lysine + [Fe-S] cluster scaffold protein + 2 Hydrogen sulfide + 4 Fe2+ + 2 L-Methionine + 2 5'-Deoxyadenosine + 2 Oxidized [2Fe-2S] ferredoxin (R12423, EC 2.8.1.8). Catalysed by lipoyl synthase: B2K_05190.
  Fe-coproporphyrin III => Heme. Fe-coproporphyrin III + 2 S-Adenosyl-L-methionine <=> Heme + 2 CO2 + 2 5'-Deoxyadenosine + 2 L-Methionine (R12002, EC 1.3.98.6). Catalysed by AdoMet-dependent heme synthase: B2K_23550.
  D-Ribose 5-phosphate + D-Glyceraldehyde 3-phosphate + L-Glutamine => Pyridoxal phosphate. D-Ribose 5-phosphate + D-Glyceraldehyde 3-phosphate + L-Glutamine <=> Pyridoxal phosphate + L-Glutamate + 3 H2O + Orthophosphate (R10089, EC 4.3.3.6). Catalysed by pyridoxal 5'-phosphate synthase pdxS subunit: B2K_00060, B2K_35300; pyridoxal 5'-phosphate synthase pdxT subunit: B2K_00065.
  4-Amino-4-deoxychorismate => 4-Aminobenzoate. 4-Amino-4-deoxychorismate <=> 4-Aminobenzoate + Pyruvate (R05553, EC 4.1.3.38). Catalysed by 4-amino-4-deoxychorismate lyase: B2K_35870.
  Phylloquinone => Phylloquinol. Phylloquinone + NADH + H+ <=> Phylloquinol + NAD+ (R03816, EC 1.6.5.2). Catalysed by NAD(P)H dehydrogenase (quinone): B2K_12125, B2K_19710, B2K_22075; NAD(P)H dehydrogenase (quinone): B2K_17860; NAD(P)H dehydrogenase (quinone): B2K_18060, B2K_18525.
  Heme => Heme O. Heme + H2O + trans,trans-Farnesyl diphosphate <=> Heme O + Diphosphate (R07411, EC 2.5.1.141). Catalysed by heme o synthase: B2K_05580, B2K_12070.
  Heme O => Heme A. Heme O + H2O + 2 Acceptor <=> Heme A + 2 Reduced acceptor (R07412, EC 1.17.99.9). Catalysed by heme a synthase: B2K_38595.
  GTP => 7,8-Dihydroneopterin 3'-triphosphate. GTP + H2O <=> 7,8-Dihydroneopterin 3'-triphosphate + Formate (R00424, EC 3.5.4.16). Catalysed by GTP cyclohydrolase IA: B2K_02480.
  7,8-Dihydroneopterin 3'-triphosphate => 6-Pyruvoyltetrahydropterin. 7,8-Dihydroneopterin 3'-triphosphate <=> 6-Pyruvoyltetrahydropterin + Triphosphate (R04286, EC 4.2.3.12). Catalysed by 6-pyruvoyltetrahydropterin/6-carboxytetrahydropterin synthase: B2K_09900.
  4-Methyl-5-(2-phosphooxyethyl)thiazole + 4-Amino-5-hydroxymethyl-2-methylpyrimidine diphosphate => Thiamin monophosphate. 4-Amino-5-hydroxymethyl-2-methylpyrimidine diphosphate + 4-Methyl-5-(2-phosphooxyethyl)thiazole <=> Diphosphate + Thiamin monophosphate (R03223, EC 2.5.1.3). Catalysed by thiamine-phosphate pyrophosphorylase: B2K_27405.
  Menaquinone => Menaquinol. Menaquinone + H+ + NADH <=> Menaquinol + NAD+ (R02964, EC 1.6.5.2). Catalysed by NAD(P)H dehydrogenase (quinone): B2K_12125, B2K_19710, B2K_22075; NAD(P)H dehydrogenase (quinone): B2K_17860; NAD(P)H dehydrogenase (quinone): B2K_18060, B2K_18525.
  NAD+ => NADP+. ATP + NAD+ <=> ADP + NADP+ (R00104, EC 2.7.1.23). Catalysed by NAD+ kinase: ppnK (B2K_05205).
  Dihydrofolate <=> Folate. Dihydrofolate + NAD+ <=> Folate + NADH + H+ (R02235, EC 1.5.1.3). Catalysed by dihydrofolate reductase: B2K_04320.
  Folate => Tetrahydrofolate. Tetrahydrofolate + 2 NAD+ <=> Folate + 2 NADH + 2 H+ (R00937, EC 1.5.1.3). Catalysed by dihydrofolate reductase: B2K_04320.
  Tetrahydrofolate <=> THF-L-glutamate. ATP + Tetrahydrofolate + L-Glutamate <=> ADP + Orthophosphate + THF-L-glutamate (R00942, EC 6.3.2.17). Catalysed by dihydrofolate synthase / folylpolyglutamate synthase: B2K_30820.
  Folate => Tetrahydrofolate. Tetrahydrofolate + 2 NADP+ <=> Folate + 2 NADPH + 2 H+ (R00940, EC 1.5.1.3). Catalysed by dihydrofolate reductase: B2K_04320.
  Dihydrofolate <=> Folate. Dihydrofolate + NADP+ <=> Folate + NADPH + H+ (R02236, EC 1.5.1.3). Catalysed by dihydrofolate reductase: B2K_04320.
  Thiamine => 5-(2-Hydroxyethyl)-4-methylthiazole + 4-Amino-5-hydroxymethyl-2-methylpyrimidine. Thiamine + H2O <=> 4-Amino-5-hydroxymethyl-2-methylpyrimidine + 5-(2-Hydroxyethyl)-4-methylthiazole + H+ (R02133, EC 3.5.99.2). Catalysed by thiaminase (transcriptional activator TenA): B2K_29445, B2K_31325.
  4-Amino-5-hydroxymethyl-2-methylpyrimidine => 4-Amino-2-methyl-5-(phosphooxymethyl)pyrimidine. ATP + 4-Amino-5-hydroxymethyl-2-methylpyrimidine <=> ADP + 4-Amino-2-methyl-5-(phosphooxymethyl)pyrimidine (R03471, EC 2.7.1.49). Catalysed by hydroxymethylpyrimidine/phosphomethylpyrimidine kinase: B2K_09280.
  5-(2-Hydroxyethyl)-4-methylthiazole => 4-Methyl-5-(2-phosphooxyethyl)thiazole. ATP + 5-(2-Hydroxyethyl)-4-methylthiazole <=> ADP + 4-Methyl-5-(2-phosphooxyethyl)thiazole (R04448, EC 2.7.1.50). Catalysed by hydroxyethylthiazole kinase: B2K_24910.
  Enzyme N6-(dihydrolipoyl)lysine <=> Enzyme N6-(lipoyl)lysine. Enzyme N6-(dihydrolipoyl)lysine + NAD+ <=> Enzyme N6-(lipoyl)lysine + NADH + H+ (R07618, EC 1.8.1.4). Catalysed by dihydrolipoyl dehydrogenase: B2K_14910, B2K_30290.
  L-Methionine => S-Adenosyl-L-methionine. Orthophosphate + Diphosphate + S-Adenosyl-L-methionine <=> ATP + L-Methionine + H2O (R00177, EC 2.5.1.6). Catalysed by S-adenosylmethionine synthetase: B2K_00435.
  Nicotinate => Nicotinate D-ribonucleotide. Nicotinate D-ribonucleotide + Diphosphate + ADP + Orthophosphate <=> Nicotinate + 5-Phospho-alpha-D-ribose 1-diphosphate + ATP + H2O + H+ (R01724, EC 6.3.4.21). Catalysed by nicotinate phosphoribosyltransferase: B2K_26020.
  Cob(I)alamin => Cobamide coenzyme. ATP + Cob(I)alamin <=> Triphosphate + Cobamide coenzyme (R01492, EC 2.5.1.17). Catalysed by cob(I)alamin adenosyltransferase: B2K_32390.
  L-Cysteine => [Enzyme]-S-sulfanylcysteine. [Enzyme]-cysteine + L-Cysteine <=> [Enzyme]-S-sulfanylcysteine + L-Alanine (R07460, EC 2.8.1.7). Catalysed by cysteine desulfurase: B2K_28240, B2K_30470.
  Reduced FMN => Dimethylbenzimidazole. Reduced FMN + Oxygen <=> Dimethylbenzimidazole + D-Erythrose 4-phosphate + H2O (R09083, EC 1.13.11.79). Catalysed by 5,6-dimethylbenzimidazole synthase: B2K_36545.
  Octanoic acid => [Lipoyl-carrier protein E2]-N6-octanoyl-L-lysine. ATP + Octanoic acid + Lipoyl-carrier protein E2 <=> [Lipoyl-carrier protein E2]-N6-octanoyl-L-lysine + AMP + Diphosphate (R12429, EC 6.3.1.20). Catalysed by lipoate---protein ligase: B2K_24375.
  7,8-Dihydrobiopterin => Tetrahydrobiopterin. Tetrahydrobiopterin + NADP+ <=> 7,8-Dihydrobiopterin + NADPH + H+ (R11765, EC 1.5.1.3). Catalysed by dihydrofolate reductase: B2K_04320.
  THF-polyglutamate <=> THF-polyglutamate. ATP + THF-polyglutamate(n) + L-Glutamate <=> ADP + Orthophosphate + THF-polyglutamate(n+1) (R04241, EC 6.3.2.17). Catalysed by dihydrofolate synthase / folylpolyglutamate synthase: B2K_30820.

This pathway is Biosynthesis of cofactors - Paenibacillus mucilaginosus K02.
KEGG pathway pmw01240

Modules complete in this genome
  Riboflavin biosynthesis, plants and bacteria, GTP => riboflavin/FMN/FAD (M00125)
  Tetrahydrofolate biosynthesis, GTP => THF (M00126)
  Adenine ribonucleotide biosynthesis, IMP => ADP,ATP (M00049)
  Pyrimidine ribonucleotide biosynthesis, UMP => UDP/UTP,CDP/CTP (M00052)
  NAD biosynthesis, aspartate => quinolinate => NAD (M00115)
  Pantothenate biosynthesis, valine/L-aspartate => pantothenate (M00119)
  Coenzyme A biosynthesis, pantothenate => CoA (M00120)
  Heme biosynthesis, plants and bacteria, glutamate => heme (M00121)
  Pimeloyl-ACP biosynthesis, BioC-BioH pathway, malonyl-ACP => pimeloyl-ACP (M00572)
  Lipoic acid biosynthesis, animals and bacteria, octanoyl-ACP => dihydrolipoyl-H => dihydrolipoyl-E2 (M00883)
  Molybdenum cofactor biosynthesis, GTP => molybdenum cofactor (M00880)
  Heme biosynthesis, bacteria, glutamyl-tRNA => coproporphyrin III => heme (M00926)
  Pyridoxal phosphate biosynthesis, R5P + glyceraldehyde-3P + glutamine => pyridoxal-P (M00916)
